AGORA2 Edwardsiella tarda DT: O-glycan degradation
Organism: Edwardsiella tarda DT
5 reactions and 5 genes.

1. GD1b synthase (GD1BS)
   CMP-N-acetyl-beta-neuraminate(2-) + ganglioside GM1 <=> CMP + GD1b + H+  (cytosol)
   Genes: WP_035602134.1 or ETDT_RS01650

2. GD2 synthase (GD2S)
   N-Acetyl-D-galactosaminyl-1,4-beta-N-acetylneuraminyl-2,3-alpha-D- galactosyl-1,4-beta-D-glucosylceramide + CMP-N-acetyl-beta-neuraminate(2-) <=> CMP + GD2 + H+  (cytosol)
   Genes: WP_035602134.1 or ETDT_RS01650

3. GQ1 synthase (GQ1S)
   CMP-N-acetyl-beta-neuraminate(2-) + GT1a <=> CMP + GQ1 + H+  (cytosol)
   Genes: WP_035602134.1 or ETDT_RS01650

4. GT1b synthase (GT1BS)
   CMP-N-acetyl-beta-neuraminate(2-) + N-acetylneuraminosyl-D-galactosyl-N-acetyl-D-galactosaminyl-(N-acetylneuraminosyl)-D-galactosyl-D-glucosylceramide dianion <=> CMP + GT1b + H+  (cytosol)
   Genes: ETDT_RS01650 or WP_035602134.1

5. Sialidase, Cytosol (Neu2) (NEU23)
   GT1b + H2O => N-acetylneuraminate + GD1b  (cytosol)
   Genes: ETDT_RS07055 or WP_035602227.1 or WP_035606779.1
   MetaNetX MNXR85310

Genes: WP_035602134.1, ETDT_RS01650, ETDT_RS07055, WP_035602227.1, WP_035606779.1